One subsystem of SRR9206196.asm1 (Gibbons-Lab/2021_microbiome_course_data), a genome-scale metabolic model of an organism or community that the file does not name: 5 reactions and 6 genes.
The model file names no subsystems; reactions are grouped by the subsystem or pathway that their identifiers have in BiGG, VMH, KEGG or MetaCyc, so a group may be only a fragment of its pathway.

1. Acyl-CoA dehydrogenase (butanoyl-CoA), EC 1.3.1.44, 1.3.1.9, 1.3.99.2
   Crotonoyl-CoA + H+ + Nicotinamide adenine dinucleotide - reduced => Butanoyl-CoA + Nicotinamide adenine dinucleotide  (cytosol)
   Genes: k141_181_154

2. Acyl-CoA dehydrogenase (hexanoyl-CoA), EC 1.3.1.44
   H+ + Trans-Hex-2-enoyl-CoA + Nicotinamide adenine dinucleotide - reduced <=> Hexanoyl-CoA (n-C6:0CoA) + Nicotinamide adenine dinucleotide  (cytosol)
   Genes: k141_181_154

3. Acyl-CoA dehydrogenase (octanoyl-CoA), EC 1.3.99.3
   Nicotinamide adenine dinucleotide + Octanoyl-CoA (n-C8:0CoA) <=> H+ + Nicotinamide adenine dinucleotide - reduced + Trans-Oct-2-enoyl-CoA  (cytosol)
   Genes: k141_181_154

4. Fatty acid  CoA ligase  tetradecanoate
   ATP + Coenzyme A + Tetradecanoate (n-C14:0) => AMP + Diphosphate + Tetradecanoyl-CoA (n-C14:0CoA)  (cytosol)
   Genes: k141_251_121 or k141_28_53 or k141_318_10 or k141_324_73 or k141_85_116

5. Acyl-CoA dehydrogenase (tetradecanoyl-CoA), EC 1.3.99.3
   Nicotinamide adenine dinucleotide + Tetradecanoyl-CoA (n-C14:0CoA) <=> H+ + Nicotinamide adenine dinucleotide - reduced + Trans-Tetradec-2-enoyl-CoA  (cytosol)
   Genes: k141_181_154

Subsystem: Fatty Acid Degradation